One subsystem of model_modified (SysBioChalmers/EnzymeConstrained_humanModels), a genome-scale metabolic model of Homo sapiens: 51 reactions and 30 genes.

1. Unspecific Monooxygenase, EC 1.14.14.1
   2 H+ + O2 + testosterone => 19-hydroxytestosterone + H2O  (cytosol)
   Genes: CYP1B1 or CYP1A1 or CYP2U1 or CYP3A7-CYP3A51P

2. HMR_2030, EC 1.14.14.1
   19-hydroxytestosterone + 2 H+ + O2 => 19-oxo-testosterone + 2 H2O  (cytosol)
   Genes: CYP1B1 or CYP1A1 or CYP2U1 or CYP3A7-CYP3A51P

3. HMR_2031, EC 1.14.14.1
   19-oxo-testosterone + 2 H+ + O2 => estradiol-17beta + formate + H2O  (cytosol)
   Genes: CYP1B1 or CYP1A1 or CYP2U1 or CYP3A7-CYP3A51P

4. HMR_2042, EC 1.14.14.1
   estradiol-17beta + H+ + NADPH + O2 => 2-hydroxyestradiol-17beta + H2O + NADP+  (cytosol)
   Genes: CYP1B1 or CYP1A1 or CYP2U1
   Evidence: PMID 9380738

5. HMR_2044, EC 2.1.1.6
   2-hydroxy-3-methoxy-17beta-estradiol + H+ + SAH <=> 2-hydroxyestradiol-17beta + SAM  (cytosol)
   Genes: COMT or LRRC51 or TOMT
   Evidence: PMID 9380738, 11559542

6. HMR_2045, EC 2.1.1.6
   2-hydroxyestradiol-17beta + SAM <=> 2-methoxyestradiol-17beta + H+ + SAH  (cytosol)
   Genes: COMT or LRRC51 or TOMT
   Evidence: PMID 11559542

7. HMR_2099, EC 1.11.1.7, 1.11.1.8, 1.11.2.2
   17beta-estradiol-2,3-semiquinone + 2 H+ + H2O <=> 2-hydroxyestradiol-17beta + H2O2  (cytosol)
   Genes: PRDX6

8. HMR_2032, EC 1.14.14.1
   4-androstene-3,17-dione + 2 H+ + O2 => 19-hydroxyandrostenedione + H2O  (cytosol)
   Genes: CYP1B1 or CYP1A1 or CYP2U1 or CYP3A7-CYP3A51P

9. HMR_2033, EC 1.14.14.1
   19-hydroxyandrostenedione + 2 H+ + O2 => 19-oxoandrostenedione + 2 H2O  (cytosol)
   Genes: CYP1B1 or CYP1A1 or CYP2U1 or CYP3A7-CYP3A51P

10. HMR_2034, EC 1.14.14.1
   19-oxoandrostenedione + 2 H+ + O2 => estrone + formate + H2O  (cytosol)
   Genes: CYP1B1 or CYP1A1 or CYP2U1 or CYP3A7-CYP3A51P

11. HMR_2036, EC 1.1.1.62
   estrone + H+ + NADPH => estradiol-17beta + NADP+  (cytosol)
   Genes: HSD17B1 or HSD17B7 or HSD17B12 or HSD17B11 or HSD17B8
   Evidence: PMID 19027824

12. HMR_2053, EC 1.14.14.1
   estrone + H+ + NADPH + O2 => 16alpha-hydroxyestrone + H2O + NADP+  (cytosol)
   Genes: CYP1B1 or CYP1A1 or CYP2U1
   Evidence: PMID 12038704, 10337002

13. HMR_2038, EC 3.1.6.1, 3.1.6.2
   estrone 3-sulfate + H2O => estrone + H+ + sulfate  (cytosol)
   Genes: ARSD or STS or ARSL

14. HMR_2043, EC 1.14.14.1
   estradiol-17beta + H+ + NADPH + O2 => 2-hydroxyestradiol-17beta + H2O + NADP+  (endoplasmic reticulum)
   Genes: CYP1B1 or CYP1A1 or CYP2U1
   Evidence: PMID 9380738

15. HMR_2052, EC 2.1.1.6
   4-hydroxyestrone + SAM <=> 4-methoxyestrone + H+ + SAH  (cytosol)
   Genes: COMT or LRRC51 or TOMT
   Evidence: PMID 9380738, 11559542

16. HMR_2054, EC 1.14.14.1
   estrone + H+ + NADPH + O2 => 16alpha-hydroxyestrone + H2O + NADP+  (endoplasmic reticulum)
   Genes: CYP1B1 or CYP1A1 or CYP2U1
   Evidence: PMID 12038704, 10337002

17. HMR_2059, EC 2.1.1.6
   2-hydroxyestrone + SAM <=> 2-methoxyestrone + H+ + SAH  (endoplasmic reticulum)
   Genes: COMT or LRRC51 or TOMT
   Evidence: PMID 11559542, 9380738

18. HMR_2060, EC 2.1.1.6
   2-hydroxy-3-methoxyestrone + H+ + SAH <=> 2-hydroxyestrone + SAM  (cytosol)
   Genes: COMT or LRRC51 or TOMT
   Evidence: PMID 9380738, 11559542

19. HMR_2058, EC 2.1.1.6
   2-hydroxyestrone + SAM <=> 2-methoxyestrone + H+ + SAH  (cytosol)
   Genes: COMT or LRRC51 or TOMT
   Evidence: PMID 11559542, 9380738

20. HMR_2061, EC 1.11.1.7, 1.11.1.8, 1.11.2.2
   2-hydroxyestrone + H2O2 <=> estrone-2,3-semiquinone + 2 H+ + H2O  (cytosol)
   Genes: PRDX6

21. HMR_2063, EC 1.11.1.7, 1.11.1.8, 1.11.2.2
   2-hydroxyestrone + H2O2 <=> estrone-2,3-semiquinone + 2 H+ + H2O  (endoplasmic reticulum)
   Genes: PRDX6

22. HMR_2068, EC 2.5.1.18
   2-hydroxyestrone-1-S-glutathione <=> estrone-2,3-quinone + GSH  (cytosol)
   Genes: GSTO2 or GSTP1 or MGST2 or GSTT2 or GSTZ1 or GSTT2B or GSTM1 or GSTM3 or MGST3 or GSTO1 or GSTM4 or GSTA4 or GSTK1 or GSTM2
   Evidence: PMID 9380738, 12119004

23. HMR_2072, EC 2.5.1.18
   2-hydroxyestrone-4-S-glutathione <=> estrone-2,3-quinone + GSH  (cytosol)
   Genes: GSTO2 or GSTP1 or MGST2 or GSTT2 or GSTZ1 or GSTT2B or GSTM1 or GSTM3 or MGST3 or GSTO1 or GSTM4 or GSTA4 or GSTK1 or GSTM2
   Evidence: PMID 9380738

24. HMR_2083, EC 2.5.1.18
   4-hydroxyestrone-2-S-glutathione <=> estrone-3,4-quinone + GSH  (cytosol)
   Genes: GSTO2 or GSTP1 or MGST2 or GSTT2 or GSTZ1 or GSTT2B or GSTM1 or GSTM3 or MGST3 or GSTO1 or GSTM4 or GSTA4 or GSTK1 or GSTM2
   Evidence: PMID 9380738, 12119004

25. HMR_2095, EC 2.5.1.18
   17beta-estradiol-3,4-quinone + GSH <=> 4-hydroxy-17beta-estradiol-2-S-glutathione  (cytosol)
   Genes: GSTO2 or GSTP1 or MGST2 or GSTT2 or GSTZ1 or GSTT2B or GSTM1 or GSTM3 or MGST3 or GSTO1 or GSTM4 or GSTA4 or GSTK1 or GSTM2
   Evidence: PMID 12119004, 9380738

26. HMR_2106, EC 2.5.1.18
   17beta-estradiol-2,3-quinone + GSH <=> 2-hydroxy-17beta-estradiol-4-S-glutathione  (cytosol)
   Genes: GSTO2 or GSTP1 or MGST2 or GSTT2 or GSTZ1 or GSTT2B or GSTM1 or GSTM3 or MGST3 or GSTO1 or GSTM4 or GSTA4 or GSTK1 or GSTM2
   Evidence: PMID 9705753

27. HMR_2110, EC 2.5.1.18
   17beta-estradiol-2,3-quinone + GSH <=> 2-hydroxy-17beta-estradiol-1-S-glutathione  (cytosol)
   Genes: GSTO2 or GSTP1 or MGST2 or GSTT2 or GSTZ1 or GSTT2B or GSTM1 or GSTM3 or MGST3 or GSTO1 or GSTM4 or GSTA4 or GSTK1 or GSTM2
   Evidence: PMID 9380738

28. HMR_2069, EC 2.5.1.18
   2-hydroxyestrone-1-S-glutathione <=> estrone-2,3-quinone + GSH  (mitochondria)
   Genes: GSTO2 or GSTP1 or MGST2 or GSTT2 or GSTZ1 or GSTT2B or GSTM1 or GSTM3 or MGST3 or GSTO1 or GSTM4 or GSTA4 or GSTK1 or GSTM2
   Evidence: PMID 9380738, 12119004

29. HMR_2073, EC 2.5.1.18
   2-hydroxyestrone-4-S-glutathione <=> estrone-2,3-quinone + GSH  (mitochondria)
   Genes: GSTO2 or GSTP1 or MGST2 or GSTT2 or GSTZ1 or GSTT2B or GSTM1 or GSTM3 or MGST3 or GSTO1 or GSTM4 or GSTA4 or GSTK1 or GSTM2
   Evidence: PMID 9380738

30. HMR_2084, EC 2.5.1.18
   4-hydroxyestrone-2-S-glutathione <=> estrone-3,4-quinone + GSH  (mitochondria)
   Genes: GSTO2 or GSTP1 or MGST2 or GSTT2 or GSTZ1 or GSTT2B or GSTM1 or GSTM3 or MGST3 or GSTO1 or GSTM4 or GSTA4 or GSTK1 or GSTM2
   Evidence: PMID 9380738, 12119004

31. HMR_2096, EC 2.5.1.18
   17beta-estradiol-3,4-quinone + GSH <=> 4-hydroxy-17beta-estradiol-2-S-glutathione  (mitochondria)
   Genes: GSTO2 or GSTP1 or MGST2 or GSTT2 or GSTZ1 or GSTT2B or GSTM1 or GSTM3 or MGST3 or GSTO1 or GSTM4 or GSTA4 or GSTK1 or GSTM2
   Evidence: PMID 12119004, 9380738

32. HMR_2107, EC 2.5.1.18
   17beta-estradiol-2,3-quinone + GSH <=> 2-hydroxy-17beta-estradiol-4-S-glutathione  (mitochondria)
   Genes: GSTO2 or GSTP1 or MGST2 or GSTT2 or GSTZ1 or GSTT2B or GSTM1 or GSTM3 or MGST3 or GSTO1 or GSTM4 or GSTA4 or GSTK1 or GSTM2
   Evidence: PMID 9705753

33. HMR_2111, EC 2.5.1.18
   17beta-estradiol-2,3-quinone + GSH <=> 2-hydroxy-17beta-estradiol-1-S-glutathione  (mitochondria)
   Genes: GSTO2 or GSTP1 or MGST2 or GSTT2 or GSTZ1 or GSTT2B or GSTM1 or GSTM3 or MGST3 or GSTO1 or GSTM4 or GSTA4 or GSTK1 or GSTM2
   Evidence: PMID 9380738

34. HMR_2070, EC 2.5.1.18
   2-hydroxyestrone-1-S-glutathione <=> estrone-2,3-quinone + GSH  (endoplasmic reticulum)
   Genes: GSTO2 or GSTP1 or MGST2 or GSTT2 or GSTZ1 or GSTT2B or GSTM1 or GSTM3 or MGST3 or GSTO1 or GSTM4 or GSTA4 or GSTK1 or GSTM2
   Evidence: PMID 9380738, 12119004

35. HMR_2074, EC 2.5.1.18
   2-hydroxyestrone-4-S-glutathione <=> estrone-2,3-quinone + GSH  (endoplasmic reticulum)
   Genes: GSTO2 or GSTP1 or MGST2 or GSTT2 or GSTZ1 or GSTT2B or GSTM1 or GSTM3 or MGST3 or GSTO1 or GSTM4 or GSTA4 or GSTK1 or GSTM2
   Evidence: PMID 9380738

36. HMR_2085, EC 2.5.1.18
   4-hydroxyestrone-2-S-glutathione <=> estrone-3,4-quinone + GSH  (endoplasmic reticulum)
   Genes: GSTO2 or GSTP1 or MGST2 or GSTT2 or GSTZ1 or GSTT2B or GSTM1 or GSTM3 or MGST3 or GSTO1 or GSTM4 or GSTA4 or GSTK1 or GSTM2
   Evidence: PMID 9380738, 12119004

37. HMR_2097, EC 2.5.1.18
   17beta-estradiol-3,4-quinone + GSH <=> 4-hydroxy-17beta-estradiol-2-S-glutathione  (endoplasmic reticulum)
   Genes: GSTO2 or GSTP1 or MGST2 or GSTT2 or GSTZ1 or GSTT2B or GSTM1 or GSTM3 or MGST3 or GSTO1 or GSTM4 or GSTA4 or GSTK1 or GSTM2
   Evidence: PMID 12119004, 9380738

38. HMR_2108, EC 2.5.1.18
   17beta-estradiol-2,3-quinone + GSH <=> 2-hydroxy-17beta-estradiol-4-S-glutathione  (endoplasmic reticulum)
   Genes: GSTO2 or GSTP1 or MGST2 or GSTT2 or GSTZ1 or GSTT2B or GSTM1 or GSTM3 or MGST3 or GSTO1 or GSTM4 or GSTA4 or GSTK1 or GSTM2
   Evidence: PMID 9705753

39. HMR_2112, EC 2.5.1.18
   17beta-estradiol-2,3-quinone + GSH <=> 2-hydroxy-17beta-estradiol-1-S-glutathione  (endoplasmic reticulum)
   Genes: GSTO2 or GSTP1 or MGST2 or GSTT2 or GSTZ1 or GSTT2B or GSTM1 or GSTM3 or MGST3 or GSTO1 or GSTM4 or GSTA4 or GSTK1 or GSTM2
   Evidence: PMID 9380738

40. HMR_2071, EC 2.5.1.18
   2-hydroxyestrone-1-S-glutathione <=> estrone-2,3-quinone + GSH  (peroxisome)
   Genes: GSTO2 or GSTP1 or MGST2 or GSTT2 or GSTZ1 or GSTT2B or GSTM1 or GSTM3 or MGST3 or GSTO1 or GSTM4 or GSTA4 or GSTK1 or GSTM2
   Evidence: PMID 9380738, 12119004

41. HMR_2075, EC 2.5.1.18
   2-hydroxyestrone-4-S-glutathione <=> estrone-2,3-quinone + GSH  (peroxisome)
   Genes: GSTO2 or GSTP1 or MGST2 or GSTT2 or GSTZ1 or GSTT2B or GSTM1 or GSTM3 or MGST3 or GSTO1 or GSTM4 or GSTA4 or GSTK1 or GSTM2
   Evidence: PMID 9380738

42. HMR_2086, EC 2.5.1.18
   4-hydroxyestrone-2-S-glutathione <=> estrone-3,4-quinone + GSH  (peroxisome)
   Genes: GSTO2 or GSTP1 or MGST2 or GSTT2 or GSTZ1 or GSTT2B or GSTM1 or GSTM3 or MGST3 or GSTO1 or GSTM4 or GSTA4 or GSTK1 or GSTM2
   Evidence: PMID 9380738, 12119004

43. HMR_2098, EC 2.5.1.18
   17beta-estradiol-3,4-quinone + GSH <=> 4-hydroxy-17beta-estradiol-2-S-glutathione  (peroxisome)
   Genes: GSTO2 or GSTP1 or MGST2 or GSTT2 or GSTZ1 or GSTT2B or GSTM1 or GSTM3 or MGST3 or GSTO1 or GSTM4 or GSTA4 or GSTK1 or GSTM2
   Evidence: PMID 12119004, 9380738

44. HMR_2109, EC 2.5.1.18
   17beta-estradiol-2,3-quinone + GSH <=> 2-hydroxy-17beta-estradiol-4-S-glutathione  (peroxisome)
   Genes: GSTO2 or GSTP1 or MGST2 or GSTT2 or GSTZ1 or GSTT2B or GSTM1 or GSTM3 or MGST3 or GSTO1 or GSTM4 or GSTA4 or GSTK1 or GSTM2
   Evidence: PMID 9705753

45. HMR_2113, EC 2.5.1.18
   17beta-estradiol-2,3-quinone + GSH <=> 2-hydroxy-17beta-estradiol-1-S-glutathione  (peroxisome)
   Genes: GSTO2 or GSTP1 or MGST2 or GSTT2 or GSTZ1 or GSTT2B or GSTM1 or GSTM3 or MGST3 or GSTO1 or GSTM4 or GSTA4 or GSTK1 or GSTM2
   Evidence: PMID 9380738

46. HMR_2076, EC 1.11.1.7, 1.11.1.8, 1.11.2.2
   4-hydroxyestrone + H2O2 <=> estrone-3,4-semiquinone + 2 H+ + H2O  (cytosol)
   Genes: PRDX6

47. HMR_2078, EC 1.11.1.7, 1.11.1.8, 1.11.2.2
   4-hydroxyestrone + H2O2 <=> estrone-3,4-semiquinone + 2 H+ + H2O  (endoplasmic reticulum)
   Genes: PRDX6

48. Peroxidase, EC 1.11.1.7, 1.11.1.8, 1.11.2.2
   17beta-estradiol-3,4-semiquinone + 2 H2O <=> 4-hydroxy-17beta-estradiol + H2O2  (cytosol)
   Genes: PRDX6

49. HMR_2048, EC 2.1.1.6
   4-hydroxy-17beta-estradiol + SAM <=> 4-methoxy-17beta-estradiol + H+ + SAH  (cytosol)
   Genes: COMT or LRRC51 or TOMT
   Evidence: PMID 9380738, 11559542

50. Peroxidase, EC 1.11.1.7, 1.11.1.8, 1.11.2.2
   17beta-estradiol-3,4-semiquinone + 2 H2O <=> 4-hydroxy-17beta-estradiol + H2O2  (lysosome)
   Genes: PRDX6

51. HMR_2100, EC 1.11.1.7, 1.11.1.8, 1.11.2.2
   17beta-estradiol-2,3-semiquinone + 2 H+ + H2O <=> 2-hydroxyestradiol-17beta + H2O2  (lysosome)
   Genes: PRDX6

Genes: CYP1B1, CYP1A1, CYP2U1, CYP3A7-CYP3A51P, HSD17B1, HSD17B7, HSD17B12, HSD17B11, HSD17B8, ARSD, STS, ARSL, COMT, LRRC51, TOMT, PRDX6, GSTO2, GSTP1, MGST2, GSTT2, GSTZ1, GSTT2B, GSTM1, GSTM3, MGST3, GSTO1, GSTM4, GSTA4, GSTK1, GSTM2

Subsystem: Estrogen metabolism